AGORA2 Porphyromonas asaccharolytica DSM 20707: Terpenoid backbone biosynthesis
Organism: Porphyromonas asaccharolytica DSM 20707
14 reactions and 8 genes.
Reactions are grouped by the subsystem they have in other AGORA2 strains.

- Glyceraldehyde 3-phosphate + H+ + Pyruvate -> CO2 + 1-deoxy-D-xylulose 5-phosphate in the cytoplasm. 1-deoxy-D-xylulose 5-phosphate synthase (EC 4.1.3.37), encoded by 879243.3.656.peg.
- 1-deoxy-D-xylulose 5-phosphate + H+ + NADPH <-> 2-C-methyl-D-erythritol 4-phosphate + NADP+ in the cytoplasm. 1-deoxy-D-xylulose reductoisomerase, reversible (EC 1.1.1.267), encoded by g.3543.peg.306.
- 2-C-methyl-D-erythritol 4-phosphate + CTP + H+ -> 4-(cytidine 5-diphospho)-2-C-methyl-D-erythritol + Diphosphate in the cytoplasm. 2-C-methyl-D-erythritol 4-phosphate cytidylyltransferase (EC 2.7.7.60), encoded by g.3543.peg.922.
- 4-(cytidine 5-diphospho)-2-C-methyl-D-erythritol + ATP -> 2-phospho-4-(cytidine 5-diphospho)-2-C-methyl-D-erythritol + ADP + H+ in the cytoplasm. 4-(cytidine 5-diphospho)-2-C-methyl-D-erythritol kinase (EC 2.7.1.148), encoded by g.3543.peg.376.
- 2-phospho-4-(cytidine 5-diphospho)-2-C-methyl-D-erythritol -> 2-C-methyl-D-erythritol 2,4-cyclodiphosphate + CMP in the cytoplasm. 2-C-methyl-D-erythritol 2,4-cyclodiphosphate synthase (EC 4.6.1.12), encoded by g.3543.peg.812.
- 2-C-methyl-D-erythritol 2,4-cyclodiphosphate + NADH -> 1-hydroxy-2-methyl-2-(E)-butenyl 4-diphosphate + H2O + NAD+ in the cytoplasm. 2C-methyl-D-erythritol 2,4 cyclodiphosphate dehydratase (EC 1.17.7.1), encoded by g.3543.peg.204.
- 1-hydroxy-2-methyl-2-(E)-butenyl 4-diphosphate + H+ + NADH -> Dimethylallyl diphosphate + H2O + NAD+ in the cytoplasm. 1-hydroxy-2-methyl-2-(E)-butenyl 4-diphosphate reductase (dmpp) (EC 1.17.1.2), encoded by g.3543.peg.678.
- 1-hydroxy-2-methyl-2-(E)-butenyl 4-diphosphate + H+ + NADPH <-> Dimethylallyl diphosphate + H2O + NADP+ in the cytoplasm. 4-hydroxy-3-methylbut-2-enyl diphosphate reductase (NADP), reversible (EC 1.17.1.2), encoded by g.3543.peg.678.
- 1-hydroxy-2-methyl-2-(E)-butenyl 4-diphosphate + H+ + NADH -> H2O + Isopentenyl diphosphate + NAD+ in the cytoplasm. 1-hydroxy-2-methyl-2-(E)-butenyl 4-diphosphate reductase (ipdp) (EC 1.17.1.2), encoded by g.3543.peg.678.
- 2-trans,6-trans,10-trans-geranylgeranyl diphosphate(3-) + Isopentenyl diphosphate -> all-trans-Pentaprenyl diphosphate + Diphosphate in the cytoplasm. geranylgeranyltranstransferase (EC 2.5.1.81), encoded by g.3543.peg.706.
- Isopentenyl diphosphate + all-trans-Pentaprenyl diphosphate -> all-trans-Hexaprenyl diphosphate + Diphosphate in the cytoplasm. trans-pentaprenyltranstransferase (EC 2.5.1.90), encoded by g.3543.peg.706.
- all-trans-Hexaprenyl diphosphate + Isopentenyl diphosphate -> all-trans-Heptaprenyl diphosphate + Diphosphate in the cytoplasm. trans-hexaprenyltranstransferase (EC 2.5.1.30), encoded by g.3543.peg.706.
- all-trans-Heptaprenyl diphosphate + Isopentenyl diphosphate -> all-trans-Octaprenyl diphosphate + Diphosphate in the cytoplasm. all-trans-Heptaprenyltransferase (EC 2.5.1.90), encoded by g.3543.peg.706.
- 1-hydroxy-2-methyl-2-(E)-butenyl 4-diphosphate + H+ + NADPH -> H2O + Isopentenyl diphosphate + NADP+ in the cytoplasm. isopentenyl-diphosphateNAD(P)+ oxidoreductase (EC 1.17.1.2), encoded by g.3543.peg.678.